One subsystem of Pichia pastoris (Schwebus/DTU_Biobuilders_2021), a genome-scale metabolic model of Komagataella pastoris: 11 reactions and 10 genes.

1. 2,3-Dihydroxy-3-methylbutanoate:NADP+ oxidoreductase (isomerizing)
   H+_H + 2-Acetolactate_C5H8O4 + NADPH_C21H30N7O17P3 -> NADP+_C21H29N7O17P3 + 2,3-Dihydroxy-3-methylbutanoate_C5H10O4  (mitochondrion)
   Genes: PAS_chr1-1_0432

2. 2,3-Dihydroxy-3-methylbutanoate hydro-lyase
   2,3-Dihydroxy-3-methylbutanoate_C5H10O4 -> H2O_H2O + 3-Methyl-2-oxobutanoic acid_C5H8O3  (mitochondrion)
   Genes: PAS_chr1-4_0458

3. 5,10-Methylenetetrahydrofolate:3-methyl-2-oxobutanoate
   H2O_H2O + 3-Methyl-2-oxobutanoic acid_C5H8O3 + 5,10-Methylenetetrahydrofolate_C20H23N7O6 -> Tetrahydrofolate_C19H23N7O6 + 2-Dehydropantoate_C6H10O4  (cytosol)
   Genes: PAS_chr3_1012

4. (R)-Pantoate:NADP+ 2-oxidoreductase
   H+_H + NADPH_C21H30N7O17P3 + 2-Dehydropantoate_C6H10O4 -> NADP+_C21H29N7O17P3 + (R)-Pantoate_C6H12O4  (cytosol)
   Genes: PAS_chr4_0968

5. ATP:pantothenate 4'-phosphotransferase
   ATP_C10H16N5O13P3 + Pantothenate_C9H17NO5 -> ADP_C10H15N5O10P2 + D-4'-Phosphopantothenate_C9H18NO8P  (cytosol)
   Genes: PAS_chr1-1_0324

6. (R)-4'-Phosphopantothenate:L-cysteine ligase
   ATP_C10H16N5O13P3 + L-Cysteine_C3H7NO2S + D-4'-Phosphopantothenate_C9H18NO8P -> Diphosphate_P2H4O7 + AMP_C10H14N5O7P + (R)-4'-Phosphopantothenoyl-L-cysteine_C12H23N2O9PS  (cytosol)
   Genes: PAS_chr2-2_0204

7. N-[(R)-4'-Phosphopantothenoyl]-L-cysteine carboxy-lyase
   (R)-4'-Phosphopantothenoyl-L-cysteine_C12H23N2O9PS -> CO2_CO2 + Pantetheine 4'-phosphate_C11H23N2O7PS  (cytosol)
   Genes: PAS_chr2-1_0871 or PAS_chr3_1031

8. Dephospho-CoA nucleotidohydrolase
   ATP_C10H16N5O13P3 + Pantetheine 4'-phosphate_C11H23N2O7PS -> Diphosphate_P2H4O7 + Dephospho-CoA_C21H35N7O13P2S  (cytosol)

9. ATP:dephospho-CoA 3'-phosphotransferase
   ATP_C10H16N5O13P3 + Dephospho-CoA_C21H35N7O13P2S -> ADP_C10H15N5O10P2 + CoA_C21H36N7O16P3S  (cytosol)
   Genes: PAS_chr4_0477

10. CoA:apo-[acyl-carrier-protein] pantetheinephosphotransferase
   CoA_C21H36N7O16P3S + Apo-[acyl-carrier-protein] -> Adenosine 3',5'-bisphosphate_C10H15N5O10P2 + Acyl-carrier protein_HSR  (cytosol)
   Genes: PAS_chr1-3_0190

11. [Acyl-carrier-protein] 4'-pantetheine-phosphohydrolase
   H2O_H2O + Acyl-carrier protein_HSR -> Pantetheine 4'-phosphate_C11H23N2O7PS + Apo-[acyl-carrier-protein]  (cytosol)

Subsystem: Pantothenate and CoA biosynthesis